A KEGG organism pathway
Organism: Altererythrobacter epoxidivorans (Prokaryotes > Bacteria > Alphaproteobacteria > Altererythrobacter)
Projected from a reference pathway through KEGG orthologs, so not all of it need apply to this organism.

Reaction sequence 1:
1. Pyruvate => (S)-2-Acetolactate. (S)-2-Acetolactate + CO2 <=> 2 Pyruvate (R00226, EC 2.2.1.6). Catalysed by acetolactate synthase I/II/III large subunit: AMC99_01048; acetolactate synthase I/III small subunit: AMC99_01047.
2. (S)-2-Acetolactate <=> 3-Hydroxy-3-methyl-2-oxobutanoic acid (R05071, EC 1.1.1.86). Catalysed by ketol-acid reductoisomerase: AMC99_01046.
3. 3-Hydroxy-3-methyl-2-oxobutanoic acid => (R)-2,3-Dihydroxy-3-methylbutanoate. (R)-2,3-Dihydroxy-3-methylbutanoate + NADP+ <=> 3-Hydroxy-3-methyl-2-oxobutanoic acid + NADPH + H+ (R04440, EC 1.1.1.86). Catalysed by ketol-acid reductoisomerase: AMC99_01046.
Alternative to steps 2-3: (S)-2-Acetolactate => (R)-2,3-Dihydroxy-3-methylbutanoate. (R)-2,3-Dihydroxy-3-methylbutanoate + NADP+ <=> (S)-2-Acetolactate + NADPH + H+ (R04439, EC 1.1.1.86). Catalysed by ketol-acid reductoisomerase: AMC99_01046.
4. (R)-2,3-Dihydroxy-3-methylbutanoate => 3-Methyl-2-oxobutanoic acid. (R)-2,3-Dihydroxy-3-methylbutanoate <=> 3-Methyl-2-oxobutanoic acid + H2O (R04441, EC 4.2.1.9). Catalysed by dihydroxy-acid dehydratase: AMC99_01310.
5. 3-Methyl-2-oxobutanoic acid <=> L-Valine. L-Valine + 2-Oxoglutarate <=> 3-Methyl-2-oxobutanoic acid + L-Glutamate (R01214, EC 2.6.1.42). Catalysed by branched-chain amino acid aminotransferase: AMC99_01590.
6. New starting compound: 2-Oxobutanoate => (S)-2-Aceto-2-hydroxybutanoate. Pyruvate + 2-Oxobutanoate <=> (S)-2-Aceto-2-hydroxybutanoate + CO2 (R08648, EC 2.2.1.6). Catalysed by acetolactate synthase I/II/III large subunit: AMC99_01048; acetolactate synthase I/III small subunit: AMC99_01047.
7. (S)-2-Aceto-2-hydroxybutanoate <=> (R)-3-Hydroxy-3-methyl-2-oxopentanoate (R05069, EC 1.1.1.86). Catalysed by ketol-acid reductoisomerase: AMC99_01046.
8. (R)-3-Hydroxy-3-methyl-2-oxopentanoate => (R)-2,3-Dihydroxy-3-methylpentanoate. (R)-2,3-Dihydroxy-3-methylpentanoate + NADP+ <=> (R)-3-Hydroxy-3-methyl-2-oxopentanoate + NADPH + H+ (R05068, EC 1.1.1.86). Catalysed by ketol-acid reductoisomerase: AMC99_01046.
9. (R)-2,3-Dihydroxy-3-methylpentanoate => (S)-3-Methyl-2-oxopentanoic acid. (R)-2,3-Dihydroxy-3-methylpentanoate <=> (S)-3-Methyl-2-oxopentanoic acid + H2O (R05070, EC 4.2.1.9). Catalysed by dihydroxy-acid dehydratase: AMC99_01310.
10. (S)-3-Methyl-2-oxopentanoic acid <=> L-Isoleucine. L-Isoleucine + 2-Oxoglutarate <=> (S)-3-Methyl-2-oxopentanoic acid + L-Glutamate (R02199, EC 2.6.1.42). Catalysed by branched-chain amino acid aminotransferase: AMC99_01590.

Reaction sequence 2:
1. L-Aspartate => 4-Phospho-L-aspartate. ATP + L-Aspartate <=> ADP + 4-Phospho-L-aspartate (R00480, EC 2.7.2.4). Catalysed by aspartate kinase: AMC99_00010.
2. 4-Phospho-L-aspartate => L-Aspartate 4-semialdehyde. L-Aspartate 4-semialdehyde + Orthophosphate + NADP+ <=> 4-Phospho-L-aspartate + NADPH + H+ (R02291, EC 1.2.1.11). Catalysed by aspartate-semialdehyde dehydrogenase: AMC99_01408.
3. L-Aspartate 4-semialdehyde => (2S,4S)-4-Hydroxy-2,3,4,5-tetrahydrodipicolinate. L-Aspartate 4-semialdehyde + Pyruvate <=> (2S,4S)-4-Hydroxy-2,3,4,5-tetrahydrodipicolinate + H2O (R10147, EC 4.3.3.7). Catalysed by 4-hydroxy-tetrahydrodipicolinate synthase: AMC99_01471.
4. (2S,4S)-4-Hydroxy-2,3,4,5-tetrahydrodipicolinate => 2,3,4,5-Tetrahydrodipicolinate. 2,3,4,5-Tetrahydrodipicolinate + NAD+ + H2O <=> (2S,4S)-4-Hydroxy-2,3,4,5-tetrahydrodipicolinate + NADH + H+ (R04198, EC 1.17.1.8). Catalysed by 4-hydroxy-tetrahydrodipicolinate reductase: AMC99_00232. Alternatively: 2,3,4,5-Tetrahydrodipicolinate + NADP+ + H2O <=> (2S,4S)-4-Hydroxy-2,3,4,5-tetrahydrodipicolinate + NADPH + H+ (R04199, EC 1.17.1.8). Catalysed by 4-hydroxy-tetrahydrodipicolinate reductase: AMC99_00232.
5. 2,3,4,5-Tetrahydrodipicolinate => N-Succinyl-2-L-amino-6-oxoheptanedioate. Succinyl-CoA + 2,3,4,5-Tetrahydrodipicolinate + H2O <=> CoA + N-Succinyl-2-L-amino-6-oxoheptanedioate (R04365, EC 2.3.1.117). Catalysed by 2,3,4,5-tetrahydropyridine-2,6-dicarboxylate N-succinyltransferase: AMC99_00418.
6. N-Succinyl-2-L-amino-6-oxoheptanedioate => N-Succinyl-LL-2,6-diaminoheptanedioate. N-Succinyl-LL-2,6-diaminoheptanedioate + 2-Oxoglutarate <=> N-Succinyl-2-L-amino-6-oxoheptanedioate + L-Glutamate (R04475, EC 2.6.1.17). Catalysed by acetylornithine/N-succinyldiaminopimelate aminotransferase: AMC99_02717.
7. N-Succinyl-LL-2,6-diaminoheptanedioate => LL-2,6-Diaminoheptanedioate. N-Succinyl-LL-2,6-diaminoheptanedioate + H2O <=> Succinate + LL-2,6-Diaminoheptanedioate (R02734, EC 3.5.1.18). Catalysed by succinyl-diaminopimelate desuccinylase: AMC99_00227.
8. LL-2,6-Diaminoheptanedioate <=> meso-2,6-Diaminoheptanedioate (R02735, EC 5.1.1.7). Catalysed by diaminopimelate epimerase: AMC99_00713.
9. meso-2,6-Diaminoheptanedioate => L-Lysine. meso-2,6-Diaminoheptanedioate <=> L-Lysine + CO2 (R00451, EC 4.1.1.20). Catalysed by diaminopimelate decarboxylase: AMC99_01301, AMC99_01799.

Reaction sequence 3:
1. 5-Phospho-alpha-D-ribose 1-diphosphate => 1-(5-Phospho-D-ribosyl)-ATP. 1-(5-Phospho-D-ribosyl)-ATP + Diphosphate <=> ATP + 5-Phospho-alpha-D-ribose 1-diphosphate (R01071, EC 2.4.2.17). Catalysed by ATP phosphoribosyltransferase: AMC99_00537; ATP phosphoribosyltransferase regulatory subunit: AMC99_01809.
2. 1-(5-Phospho-D-ribosyl)-ATP => Phosphoribosyl-AMP. 1-(5-Phospho-D-ribosyl)-ATP + H2O <=> Phosphoribosyl-AMP + Diphosphate (R04035, EC 3.6.1.31). Catalysed by phosphoribosyl-ATP pyrophosphohydrolase: AMC99_00435.
3. Phosphoribosyl-AMP => 5-(5-Phospho-D-ribosylaminoformimino)-1-(5-phosphoribosyl)-imidazole-4-carboxamide. Phosphoribosyl-AMP + H2O <=> 5-(5-Phospho-D-ribosylaminoformimino)-1-(5-phosphoribosyl)-imidazole-4-carboxamide (R04037, EC 3.5.4.19). Catalysed by phosphoribosyl-AMP cyclohydrolase: AMC99_01119.
4. 5-(5-Phospho-D-ribosylaminoformimino)-1-(5-phosphoribosyl)-imidazole-4-carboxamide <=> N-(5'-Phospho-D-1'-ribulosylformimino)-5-amino-1-(5''-phospho-D-ribosyl)-4-imidazolecarboxamide (R04640, EC 5.3.1.16). Catalysed by phosphoribosylformimino-5-aminoimidazole carboxamide ribotide isomerase: AMC99_00432.
5. N-(5'-Phospho-D-1'-ribulosylformimino)-5-amino-1-(5''-phospho-D-ribosyl)-4-imidazolecarboxamide => D-erythro-1-(Imidazol-4-yl)glycerol 3-phosphate. N-(5'-Phospho-D-1'-ribulosylformimino)-5-amino-1-(5''-phospho-D-ribosyl)-4-imidazolecarboxamide + L-Glutamine <=> D-erythro-1-(Imidazol-4-yl)glycerol 3-phosphate + 1-(5'-Phosphoribosyl)-5-amino-4-imidazolecarboxamide + L-Glutamate (R04558, EC 4.3.2.10). Catalysed by imidazole glycerol-phosphate synthase subunit HisF: AMC99_00434; imidazole glycerol-phosphate synthase subunit HisH: AMC99_00431.
6. D-erythro-1-(Imidazol-4-yl)glycerol 3-phosphate => 3-(Imidazol-4-yl)-2-oxopropyl phosphate. D-erythro-1-(Imidazol-4-yl)glycerol 3-phosphate <=> 3-(Imidazol-4-yl)-2-oxopropyl phosphate + H2O (R03457, EC 4.2.1.19). Catalysed by imidazoleglycerol-phosphate dehydratase: AMC99_00430.
7. 3-(Imidazol-4-yl)-2-oxopropyl phosphate => L-Histidinol phosphate. L-Histidinol phosphate + 2-Oxoglutarate <=> 3-(Imidazol-4-yl)-2-oxopropyl phosphate + L-Glutamate (R03243, EC 2.6.1.9). Catalysed by histidinol-phosphate aminotransferase: AMC99_02248.
8. L-Histidinol phosphate => L-Histidinol. L-Histidinol phosphate + H2O <=> L-Histidinol + Orthophosphate (R03013, EC 3.1.3.15). Catalysed by histidinol-phosphatase: AMC99_02691.
9. L-Histidinol => L-Histidinal. L-Histidinol + NAD+ <=> L-Histidinal + NADH + H+ (R03012, EC 1.1.1.23). Catalysed by histidinol dehydrogenase: AMC99_00536.
10. L-Histidinal => L-Histidine. L-Histidinal + H2O + NAD+ <=> L-Histidine + NADH + H+ (R01163, EC 1.1.1.23). Catalysed by histidinol dehydrogenase: AMC99_00536.

Reaction sequence 4:
1. Phosphoenolpyruvate + D-Erythrose 4-phosphate => 2-Dehydro-3-deoxy-D-arabino-heptonate 7-phosphate. Phosphoenolpyruvate + D-Erythrose 4-phosphate + H2O <=> 2-Dehydro-3-deoxy-D-arabino-heptonate 7-phosphate + Orthophosphate (R01826, EC 2.5.1.54). Catalysed by 3-deoxy-7-phosphoheptulonate synthase: AMC99_01601.
2. 2-Dehydro-3-deoxy-D-arabino-heptonate 7-phosphate => 3-Dehydroquinate. 2-Dehydro-3-deoxy-D-arabino-heptonate 7-phosphate <=> 3-Dehydroquinate + Orthophosphate (R03083, EC 4.2.3.4). Catalysed by 3-dehydroquinate synthase: AMC99_00930.
3. 3-Dehydroquinate => 3-Dehydroshikimate. 3-Dehydroquinate <=> 3-Dehydroshikimate + H2O (R03084, EC 4.2.1.10). Catalysed by 3-dehydroquinate dehydratase II: AMC99_00648.
4. 3-Dehydroshikimate => Shikimate. Shikimate + NADP+ <=> 3-Dehydroshikimate + NADPH + H+ (R02413, EC 1.1.1.25). Catalysed by shikimate dehydrogenase: AMC99_02539.
5. Shikimate => Shikimate 3-phosphate. ATP + Shikimate <=> ADP + Shikimate 3-phosphate (R02412, EC 2.7.1.71). Catalysed by shikimate kinase: AMC99_00931.
6. Shikimate 3-phosphate => 5-O-(1-Carboxyvinyl)-3-phosphoshikimate. Phosphoenolpyruvate + Shikimate 3-phosphate <=> Orthophosphate + 5-O-(1-Carboxyvinyl)-3-phosphoshikimate (R03460, EC 2.5.1.19). Catalysed by 3-phosphoshikimate 1-carboxyvinyltransferase: AMC99_01419.
7. 5-O-(1-Carboxyvinyl)-3-phosphoshikimate => Chorismate. 5-O-(1-Carboxyvinyl)-3-phosphoshikimate <=> Chorismate + Orthophosphate (R01714, EC 4.2.3.5). Catalysed by chorismate synthase: AMC99_00264.

Reaction sequence 5:
1. Chorismate => Anthranilate. Chorismate + Ammonia <=> Anthranilate + Pyruvate + H2O (R00985, EC 4.1.3.27). Catalysed by anthranilate synthase component I: AMC99_01224; anthranilate synthase component II: AMC99_01227. Alternatively: Chorismate + L-Glutamine <=> Anthranilate + Pyruvate + L-Glutamate (R00986, EC 4.1.3.27). Catalysed by anthranilate synthase component I: AMC99_01224; anthranilate synthase component II: AMC99_01227.
2. Anthranilate => N-(5-Phospho-D-ribosyl)anthranilate. N-(5-Phospho-D-ribosyl)anthranilate + Diphosphate <=> Anthranilate + 5-Phospho-alpha-D-ribose 1-diphosphate (R01073, EC 2.4.2.18). Catalysed by anthranilate phosphoribosyltransferase: AMC99_01228.
3. N-(5-Phospho-D-ribosyl)anthranilate <=> 1-(2-Carboxyphenylamino)-1-deoxy-D-ribulose 5-phosphate (R03509, EC 5.3.1.24). Catalysed by phosphoribosylanthranilate isomerase: AMC99_01440.
4. 1-(2-Carboxyphenylamino)-1-deoxy-D-ribulose 5-phosphate => Indoleglycerol phosphate. 1-(2-Carboxyphenylamino)-1-deoxy-D-ribulose 5-phosphate <=> Indoleglycerol phosphate + CO2 + H2O (R03508, EC 4.1.1.48). Catalysed by indole-3-glycerol phosphate synthase: AMC99_01229.
5. Indoleglycerol phosphate => L-Tryptophan. L-Serine + Indoleglycerol phosphate <=> L-Tryptophan + D-Glyceraldehyde 3-phosphate + H2O (R02722, EC 4.2.1.20). Catalysed by tryptophan synthase alpha chain: AMC99_01443; tryptophan synthase beta chain: AMC99_01441.

Reaction sequence 6:
1. Glycerone phosphate <=> D-Glyceraldehyde 3-phosphate. D-Glyceraldehyde 3-phosphate <=> Glycerone phosphate (R01015, EC 5.3.1.1). Catalysed by triosephosphate isomerase (TIM): AMC99_01222.
2. D-Glyceraldehyde 3-phosphate <=> 3-Phospho-D-glyceroyl phosphate. D-Glyceraldehyde 3-phosphate + Orthophosphate + NAD+ <=> 3-Phospho-D-glyceroyl phosphate + NADH + H+ (R01061, EC 1.2.1.12). Catalysed by glyceraldehyde 3-phosphate dehydrogenase (phosphorylating): AMC99_00983.
3. 3-Phospho-D-glyceroyl phosphate <=> 3-Phospho-D-glycerate. ATP + 3-Phospho-D-glycerate <=> ADP + 3-Phospho-D-glyceroyl phosphate (R01512, EC 2.7.2.3). Catalysed by phosphoglycerate kinase: AMC99_00984.
4. 3-Phospho-D-glycerate <=> 2-Phospho-D-glycerate. 2-Phospho-D-glycerate <=> 3-Phospho-D-glycerate (R01518, EC 5.4.2.11). Catalysed by 2,3-bisphosphoglycerate-dependent phosphoglycerate mutase: AMC99_02652.
5. 2-Phospho-D-glycerate <=> Phosphoenolpyruvate. 2-Phospho-D-glycerate <=> Phosphoenolpyruvate + H2O (R00658, EC 4.2.1.11). Catalysed by enolase 1/2/3: AMC99_01088.
6. Phosphoenolpyruvate => Pyruvate. ATP + Pyruvate <=> ADP + Phosphoenolpyruvate (R00200, EC 2.7.1.40). Catalysed by pyruvate kinase: AMC99_02814.

Reaction sequence 7:
1. L-Aspartate => 4-Phospho-L-aspartate. Reaction R00480 (AMC99_00010), as in step 1 of reaction sequence 2.
2. 4-Phospho-L-aspartate => L-Aspartate 4-semialdehyde. Reaction R02291 (AMC99_01408), as in step 2 of reaction sequence 2.
3. L-Aspartate 4-semialdehyde => L-Homoserine. L-Homoserine + NAD+ <=> L-Aspartate 4-semialdehyde + NADH + H+ (R01773, EC 1.1.1.3). Catalysed by homoserine dehydrogenase: AMC99_02686. Alternatively: L-Homoserine + NADP+ <=> L-Aspartate 4-semialdehyde + NADPH + H+ (R01775, EC 1.1.1.3). Catalysed by homoserine dehydrogenase: AMC99_02686.
4. L-Homoserine => O-Phospho-L-homoserine. ATP + L-Homoserine <=> ADP + O-Phospho-L-homoserine (R01771, EC 2.7.1.39). Catalysed by homoserine kinase type II: AMC99_01918.
5. O-Phospho-L-homoserine => L-Threonine. O-Phospho-L-homoserine + H2O <=> L-Threonine + Orthophosphate (R01466, EC 4.2.3.1). Catalysed by threonine synthase: AMC99_00573.

Reaction sequence 8:
1. L-Glutamate => N-Acetyl-L-glutamate. Acetyl-CoA + L-Glutamate <=> CoA + N-Acetyl-L-glutamate (R00259, EC 2.3.1.1). Catalysed by glutamate N-acetyltransferase / amino-acid N-acetyltransferase: AMC99_00955.
2. N-Acetyl-L-glutamate => N-Acetyl-L-glutamate 5-phosphate. ATP + N-Acetyl-L-glutamate <=> ADP + N-Acetyl-L-glutamate 5-phosphate (R02649, EC 2.7.2.8). Catalysed by acetylglutamate kinase: AMC99_02277.
3. N-Acetyl-L-glutamate 5-phosphate => N-Acetyl-L-glutamate 5-semialdehyde. N-Acetyl-L-glutamate 5-semialdehyde + Orthophosphate + NADP+ <=> N-Acetyl-L-glutamate 5-phosphate + NADPH + H+ (R03443, EC 1.2.1.38). Catalysed by N-acetyl-gamma-glutamyl-phosphate reductase: AMC99_01890.
4. N-Acetyl-L-glutamate 5-semialdehyde => N-Acetylornithine. N-Acetylornithine + 2-Oxoglutarate <=> N-Acetyl-L-glutamate 5-semialdehyde + L-Glutamate (R02283, EC 2.6.1.11). Catalysed by acetylornithine/N-succinyldiaminopimelate aminotransferase: AMC99_02717.
5. N-Acetylornithine => L-Ornithine. N-Acetylornithine + L-Glutamate <=> L-Ornithine + N-Acetyl-L-glutamate (R02282, EC 2.3.1.35). Catalysed by glutamate N-acetyltransferase / amino-acid N-acetyltransferase: AMC99_00955.

Reaction sequence 9:
1. D-Fructose 6-phosphate + D-Glyceraldehyde 3-phosphate <=> D-Erythrose 4-phosphate + D-Xylulose 5-phosphate (R01067, EC 2.2.1.1). Catalysed by transketolase: AMC99_00982.
2. D-Erythrose 4-phosphate + D-Fructose 6-phosphate <=> Sedoheptulose 7-phosphate + D-Glyceraldehyde 3-phosphate. Sedoheptulose 7-phosphate + D-Glyceraldehyde 3-phosphate <=> D-Erythrose 4-phosphate + D-Fructose 6-phosphate (R08575, EC 2.2.1.2). Catalysed by transaldolase: AMC99_01649.
3. Sedoheptulose 7-phosphate + D-Glyceraldehyde 3-phosphate <=> D-Ribose 5-phosphate + D-Xylulose 5-phosphate (R01641, EC 2.2.1.1). Catalysed by transketolase: AMC99_00982.
4. D-Xylulose 5-phosphate <=> D-Ribulose 5-phosphate. D-Ribulose 5-phosphate <=> D-Xylulose 5-phosphate (R01529, EC 5.1.3.1). Catalysed by ribulose-phosphate 3-epimerase: AMC99_02446.
5. D-Ribulose 5-phosphate <=> D-Ribose 5-phosphate. D-Ribose 5-phosphate <=> D-Ribulose 5-phosphate (R01056, EC 5.3.1.6). Catalysed by ribose 5-phosphate isomerase B: AMC99_01074.

Reaction sequence 10:
1. 3-Phospho-D-glycerate <=> 3-Phosphonooxypyruvate. 3-Phospho-D-glycerate + NAD+ <=> 3-Phosphonooxypyruvate + NADH + H+ (R01513, EC 1.1.1.95). Catalysed by D-3-phosphoglycerate dehydrogenase / 2-oxoglutarate reductase: AMC99_01810.
2. 3-Phosphonooxypyruvate <=> O-Phospho-L-serine. O-Phospho-L-serine + 2-Oxoglutarate <=> 3-Phosphonooxypyruvate + L-Glutamate (R04173, EC 2.6.1.52). Catalysed by phosphoserine aminotransferase: AMC99_01811.
3. O-Phospho-L-serine => L-Serine. O-Phospho-L-serine + H2O <=> L-Serine + Orthophosphate (R00582, EC 3.1.3.3). Catalysed by phosphoserine phosphatase: AMC99_01050.

Reaction sequence 11:
1. Chorismate <=> Prephenate (R01715, EC 5.4.99.5). Catalysed by chorismate mutase: AMC99_00665.
2. Prephenate => Phenylpyruvate. Prephenate <=> Phenylpyruvate + H2O + CO2 (R01373, EC 4.2.1.51). Catalysed by prephenate dehydratase: AMC99_00294.
3. Phenylpyruvate => L-Phenylalanine. L-Phenylalanine + 2-Oxoglutarate <=> Phenylpyruvate + L-Glutamate (R00694, EC 2.6.1.57, 2.6.1.9). Catalysed by histidinol-phosphate aminotransferase: AMC99_02248; aromatic-amino-acid transaminase: AMC99_02149.

Reaction sequence 12:
1. Chorismate => Prephenate. Reaction R01715 (AMC99_00665), as in step 1 of reaction sequence 11.
2. Prephenate => L-Arogenate. Oxaloacetate + L-Arogenate <=> L-Aspartate + Prephenate (R01731, EC 2.6.1.57). Catalysed by aromatic-amino-acid transaminase: AMC99_02149.
3. L-Arogenate => L-Tyrosine. L-Arogenate + NAD+ <=> L-Tyrosine + CO2 + NADH + H+ (R00732, EC 1.3.1.43). Catalysed by cyclohexadieny/prephenate dehydrogenase: AMC99_02250.

Reaction sequence 13:
1. Oxaloacetate + Acetyl-CoA => Citrate. Citrate + CoA <=> Acetyl-CoA + H2O + Oxaloacetate (R00351, EC 2.3.3.1). Catalysed by citrate synthase: AMC99_01235.
2. Citrate => Isocitrate. Citrate <=> cis-Aconitate + H2O (R01325, EC 4.2.1.3). Catalysed by aconitate hydratase A / 2-methylisocitrate dehydratase: AMC99_00273. Then: Isocitrate <=> cis-Aconitate + H2O (R01900, EC 4.2.1.3). Catalysed by aconitate hydratase A / 2-methylisocitrate dehydratase: AMC99_00273. Alternatively: Citrate <=> Isocitrate (R01324, EC 4.2.1.3). Catalysed by aconitate hydratase A / 2-methylisocitrate dehydratase: AMC99_00273.
3. Isocitrate => 2-Oxoglutarate. Isocitrate + NADP+ <=> Oxalosuccinate + NADPH + H+ (R01899, EC 1.1.1.42). Catalysed by isocitrate dehydrogenase: AMC99_01460. Then: Oxalosuccinate <=> 2-Oxoglutarate + CO2 (R00268, EC 1.1.1.42). Catalysed by isocitrate dehydrogenase: AMC99_01460. Alternatively: Isocitrate + NADP+ <=> 2-Oxoglutarate + CO2 + NADPH + H+ (R00267, EC 1.1.1.42). Catalysed by isocitrate dehydrogenase: AMC99_01460.

Reaction sequence 14:
1. L-Glutamate => L-Glutamyl 5-phosphate. ATP + L-Glutamate <=> ADP + L-Glutamyl 5-phosphate (R00239, EC 2.7.2.11). Catalysed by glutamate 5-kinase: AMC99_01848, AMC99_02022.
2. L-Glutamyl 5-phosphate => L-Glutamate 5-semialdehyde. L-Glutamate 5-semialdehyde + Orthophosphate + NADP+ <=> L-Glutamyl 5-phosphate + NADPH + H+ (R03313, EC 1.2.1.41). Catalysed by glutamate-5-semialdehyde dehydrogenase: AMC99_02020, AMC99_02587.
3. L-Glutamate 5-semialdehyde => (S)-1-Pyrroline-5-carboxylate. L-Glutamate 5-semialdehyde <=> (S)-1-Pyrroline-5-carboxylate + H2O (R03314). Non-enzymatic.
4. (S)-1-Pyrroline-5-carboxylate => L-Proline. L-Proline + NADP+ <=> (S)-1-Pyrroline-5-carboxylate + NADPH + H+ (R01251, EC 1.5.1.2). Catalysed by pyrroline-5-carboxylate reductase: AMC99_01855, AMC99_02021.

Reaction sequence 15:
1. Carbamoyl phosphate + L-Ornithine => L-Citrulline. Carbamoyl phosphate + L-Ornithine <=> Orthophosphate + L-Citrulline (R01398, EC 2.1.3.3). Catalysed by ornithine carbamoyltransferase: AMC99_02718.
2. L-Citrulline + L-Aspartate => N-(L-Arginino)succinate. ATP + L-Citrulline + L-Aspartate <=> AMP + Diphosphate + N-(L-Arginino)succinate (R01954, EC 6.3.4.5). Catalysed by argininosuccinate synthase: AMC99_01486.
3. N-(L-Arginino)succinate => L-Arginine + Fumarate. N-(L-Arginino)succinate <=> Fumarate + L-Arginine (R01086, EC 4.3.2.1). Catalysed by argininosuccinate lyase: AMC99_01797.

Reaction sequence 16:
1. L-Serine => O-Acetyl-L-serine. L-Serine + Acetyl-CoA <=> O-Acetyl-L-serine + CoA (R00586, EC 2.3.1.30). Catalysed by serine O-acetyltransferase: AMC99_00875.
2. O-Acetyl-L-serine + Hydrogen sulfide => L-Cysteine. O-Acetyl-L-serine + Hydrogen sulfide <=> L-Cysteine + Acetate (R00897, EC 2.5.1.47). Catalysed by cysteine synthase: AMC99_01124, AMC99_01877.

Reaction sequence 17 (genes listed for only part of it):
1. L-Aspartate => 4-Phospho-L-aspartate. Reaction R00480 (AMC99_00010), as in step 1 of reaction sequence 2.
2. 4-Phospho-L-aspartate => L-Aspartate 4-semialdehyde. Reaction R02291 (AMC99_01408), as in step 2 of reaction sequence 2.
3. L-Aspartate 4-semialdehyde => L-Homoserine. Reaction R01773 (AMC99_02686), as in step 3 of reaction sequence 7. Alternatively: Reaction R01775 (AMC99_02686), as in step 3 of reaction sequence 7.
4. L-Homoserine => O-Succinyl-L-homoserine. Succinyl-CoA + L-Homoserine <=> CoA + O-Succinyl-L-homoserine (R01777, EC 2.3.1.46). Catalysed by homoserine O-acetyltransferase/O-succinyltransferase: AMC99_02249.
5. O-Succinyl-L-homoserine => L-Cystathionine. Reaction R03260. No gene is listed for this step.
6. From the product of step 3: L-Homoserine => O-Phospho-L-homoserine. Reaction R01771 (AMC99_01918), as in step 4 of reaction sequence 7.
7. O-Phospho-L-homoserine => L-Cystathionine. Reaction R13363. No gene is listed for this step.
8. L-Cystathionine => L-Homocysteine. L-Cystathionine + H2O <=> L-Homocysteine + Ammonia + Pyruvate (R01286, EC 4.4.1.13). Catalysed by cysteine-S-conjugate beta-lyase: AMC99_01839.
9. L-Homocysteine => L-Methionine. 5-Methyltetrahydrofolate + L-Homocysteine <=> Tetrahydrofolate + L-Methionine (R00946, EC 2.1.1.13). Catalysed by 5-methyltetrahydrofolate--homocysteine methyltransferase: AMC99_00334, AMC99_00335.

Reaction sequence 18:
1. Chorismate => Prephenate. Reaction R01715 (AMC99_00665), as in step 1 of reaction sequence 11.
2. Prephenate => 3-(4-Hydroxyphenyl)pyruvate. Prephenate + NAD+ <=> 3-(4-Hydroxyphenyl)pyruvate + CO2 + NADH + H+ (R01728, EC 1.3.1.12). Catalysed by cyclohexadieny/prephenate dehydrogenase: AMC99_02250.
3. 3-(4-Hydroxyphenyl)pyruvate => L-Tyrosine. L-Tyrosine + 2-Oxoglutarate <=> 3-(4-Hydroxyphenyl)pyruvate + L-Glutamate (R00734, EC 2.6.1.57, 2.6.1.9). Catalysed by histidinol-phosphate aminotransferase: AMC99_02248; aromatic-amino-acid transaminase: AMC99_02149.

Reaction sequence 19 (genes listed for only part of it):
1. Pyruvate => (R)-2-Methylmalate. Reaction R07399. No gene is listed for this step.
2. (R)-2-Methylmalate => 2-Methylmaleate. (R)-2-Methylmalate <=> 2-Methylmaleate + H2O (R03896, EC 4.2.1.35). Catalysed by 3-isopropylmalate/(R)-2-methylmalate dehydratase large subunit: AMC99_01704; 3-isopropylmalate/(R)-2-methylmalate dehydratase small subunit: AMC99_01706.
3. 2-Methylmaleate => D-erythro-3-Methylmalate. 2-Methylmaleate + H2O <=> D-erythro-3-Methylmalate (R03898, EC 4.2.1.35). Catalysed by 3-isopropylmalate/(R)-2-methylmalate dehydratase large subunit: AMC99_01704; 3-isopropylmalate/(R)-2-methylmalate dehydratase small subunit: AMC99_01706.
4. D-erythro-3-Methylmalate => 2-Oxobutanoate. 2-Oxobutanoate + CO2 + NADH + H+ <=> D-erythro-3-Methylmalate + NAD+ (R00994, EC 1.1.1.85). Catalysed by 3-isopropylmalate dehydrogenase: AMC99_01584.

Further reactions:
L-Threonine => 2-Oxobutanoate. L-Threonine <=> 2-Oxobutanoate + Ammonia (R00996, EC 4.3.1.19). Catalysed by threonine dehydratase: AMC99_00889, AMC99_01904.
L-Methionine => S-Adenosyl-L-methionine. Orthophosphate + Diphosphate + S-Adenosyl-L-methionine <=> ATP + L-Methionine + H2O (R00177, EC 2.5.1.6). Catalysed by S-adenosylmethionine synthetase: AMC99_02779.
D-Fructose 1,6-bisphosphate <=> D-Glyceraldehyde 3-phosphate. D-Fructose 1,6-bisphosphate <=> Glycerone phosphate + D-Glyceraldehyde 3-phosphate (R01068, EC 4.1.2.13). Catalysed by fructose-bisphosphate aldolase, class I: AMC99_00986.
L-Arogenate => L-Phenylalanine. L-Arogenate <=> L-Phenylalanine + H2O + CO2 (R00691, EC 4.2.1.51). Catalysed by prephenate dehydratase: AMC99_00294.
D-Ribose 5-phosphate => 5-Phospho-alpha-D-ribose 1-diphosphate. ATP + D-Ribose 5-phosphate <=> AMP + 5-Phospho-alpha-D-ribose 1-diphosphate (R01049, EC 2.7.6.1). Catalysed by ribose-phosphate pyrophosphokinase: AMC99_02689.
3-Methyl-2-oxobutanoic acid => alpha-Isopropylmalate. alpha-Isopropylmalate + CoA <=> Acetyl-CoA + 3-Methyl-2-oxobutanoic acid + H2O (R01213, EC 2.3.3.13). Catalysed by 2-isopropylmalate synthase: AMC99_01040.
alpha-Isopropylmalate => (2R,3S)-3-Isopropylmalate. (2R,3S)-3-Isopropylmalate <=> alpha-Isopropylmalate (R10170, EC 4.2.1.33). Catalysed by 3-isopropylmalate/(R)-2-methylmalate dehydratase large subunit: AMC99_01704; 3-isopropylmalate/(R)-2-methylmalate dehydratase small subunit: AMC99_01706.
(2R,3S)-3-Isopropylmalate => 4-Methyl-2-oxopentanoate. (2R,3S)-3-Isopropylmalate + NAD+ <=> 4-Methyl-2-oxopentanoate + CO2 + NADH + H+ (R10052, EC 1.1.1.85). Catalysed by 3-isopropylmalate dehydrogenase: AMC99_01584.
L-Aspartate => L-Asparagine. ATP + L-Aspartate + L-Glutamine + H2O <=> AMP + Diphosphate + L-Asparagine + L-Glutamate (R00578, EC 6.3.5.4). Catalysed by asparagine synthase (glutamine-hydrolysing): AMC99_00167, AMC99_01290.
L-Glutamate => L-Glutamine. ATP + L-Glutamate + Ammonia <=> ADP + Orthophosphate + L-Glutamine (R00253, EC 6.3.1.2). Catalysed by glutamine synthetase: AMC99_01893.
L-Glutamine => L-Glutamate. 2 L-Glutamate + NADP+ <=> L-Glutamine + 2-Oxoglutarate + NADPH + H+ (R00114, EC 1.4.1.13). Catalysed by glutamate synthase (NADPH) large chain: AMC99_02378; glutamate synthase (NADPH) small chain: AMC99_02379.
L-Threonine <=> Glycine. L-Threonine <=> Glycine + Acetaldehyde (R00751, EC 4.1.2.48). Catalysed by threonine aldolase: AMC99_02659.
Glycine <=> L-Serine. 5,10-Methylenetetrahydrofolate + Glycine + H2O <=> Tetrahydrofolate + L-Serine (R00945, EC 2.1.2.1). Catalysed by glycine hydroxymethyltransferase: AMC99_01073.
L-Serine => Pyruvate. L-Serine <=> Pyruvate + Ammonia (R00220, EC 4.3.1.19). Catalysed by threonine dehydratase: AMC99_00889, AMC99_01904.
(S)-1-Pyrroline-5-carboxylate => L-Proline. L-Proline + NAD+ <=> (S)-1-Pyrroline-5-carboxylate + NADH + H+ (R01248, EC 1.5.1.2). Catalysed by pyrroline-5-carboxylate reductase: AMC99_01855, AMC99_02021.
O-Phospho-L-serine => L-Cysteine. O-Phospho-L-serine + Hydrogen sulfide <=> L-Cysteine + Orthophosphate (R07274, EC 2.5.1.47). Catalysed by cysteine synthase: AMC99_01124, AMC99_01877.
L-Phenylalanine => L-Tyrosine. Tetrahydrobiopterin + L-Phenylalanine + Oxygen <=> Dihydrobiopterin + L-Tyrosine + H2O (R01795, EC 1.14.16.1). Catalysed by phenylalanine-4-hydroxylase: AMC99_02363.
L-Histidinol => L-Histidine. L-Histidinol + 2 NAD+ + H2O <=> L-Histidine + 2 NADH + 2 H+ (R01158, EC 1.1.1.23). Catalysed by histidinol dehydrogenase: AMC99_00536.
L-Leucine <=> 4-Methyl-2-oxopentanoate. L-Leucine + 2-Oxoglutarate <=> 4-Methyl-2-oxopentanoate + L-Glutamate (R01090, EC 2.6.1.42). Catalysed by branched-chain amino acid aminotransferase: AMC99_01590.

This pathway is Biosynthesis of amino acids - Altererythrobacter epoxidivorans.
KEGG pathway aep01230
Class: Pathway map

This map presents a modular architecture of the biosynthesis pathways of twenty amino acids, which may be viewed as consisting of the core part and its extensions. The core part is the KEGG module for conversion of three-carbon compounds from glyceraldehyde-3P to pyruvate, together with the pathways around serine and glycine. This KEGG module is the most conserved one in the KEGG MODULE database and is found in almost all the completely sequenced genomes. The extensions are the pathways containing the reaction modules RM001, RM033, RM032, and RM002 for biosynthesis of branched-chain amino acids (left) and basic amino acids (bottom), and the pathways for biosynthesis of histidine and aromatic amino acids (top right). It is interesting to note that the so-called essential amino acids that cannot be synthesized in human and other organisms generally appear in these extensions. Furthermore, the bottom extension of basic amino acids appears to be most divergent containing multiple pathways for lysine biosynthesis and multiple gene sets for arginine biosynthesis.

Modules complete in this genome:
Valine/isoleucine biosynthesis, pyruvate => valine / 2-oxobutanoate => isoleucine (M00019)
Serine biosynthesis, glycerate-3P => serine (M00020)
Cysteine biosynthesis, serine => cysteine (M00021)
Shikimate pathway, phosphoenolpyruvate + erythrose-4P => chorismate (M00022)
Tryptophan biosynthesis, chorismate => tryptophan (M00023)
Phenylalanine biosynthesis, chorismate => phenylpyruvate => phenylalanine (M00024)
Histidine biosynthesis, PRPP => histidine (M00026)
Ornithine biosynthesis, glutamate => ornithine (M00028)
Tyrosine biosynthesis, chorismate => arogenate => tyrosine (M00040)
Citrate cycle, first carbon oxidation, oxaloacetate => 2-oxoglutarate (M00010)
Glycolysis, core module involving three-carbon compounds (M00002)
PRPP biosynthesis, ribose-5P => PRPP (M00005)
Pentose phosphate pathway, non-oxidative phase, fructose-6P => ribose-5P (M00007)
Proline biosynthesis, glutamate => proline (M00015)
Lysine biosynthesis, succinyl-DAP pathway, aspartate => lysine (M00016)
Threonine biosynthesis, aspartate => homoserine => threonine (M00018)
Isoleucine biosynthesis, threonine => 2-oxobutanoate => isoleucine (M00570)
Leucine biosynthesis, 2-oxoisovalerate => 2-oxoisocaproate (M00432)
Arginine biosynthesis, ornithine => arginine (M00844)
